A KEGG organism pathway
Organism: Xanthomonas campestris pv. raphani (Prokaryotes > Bacteria > other Gammaproteobacteria > Xanthomonas)
Genes are placed on KEGG's reference pathway by orthology. The organism may not use every step.

## Reaction sequence 1
1. beta-D-Glucose 6-phosphate => D-Glucono-1,5-lactone 6-phosphate. beta-D-Glucose 6-phosphate + NADP+ <=> D-Glucono-1,5-lactone 6-phosphate + NADPH + H+ (R02736, EC 1.1.1.363, 1.1.1.49). Catalysed by glucose-6-phosphate 1-dehydrogenase: zwf (XCR_0271), zwf (XCR_2403). Alternatively: beta-D-Glucose 6-phosphate + NAD+ <=> D-Glucono-1,5-lactone 6-phosphate + NADH + H+ (R10907, EC 1.1.1.363). Catalysed by glucose-6-phosphate 1-dehydrogenase: zwf.
2. D-Glucono-1,5-lactone 6-phosphate => 6-Phospho-D-gluconate. D-Glucono-1,5-lactone 6-phosphate + H2O <=> 6-Phospho-D-gluconate (R02035, EC 3.1.1.31). Catalysed by 6-phosphogluconolactonase: pgl (XCR_2405).
3. 6-Phospho-D-gluconate => D-Ribulose 5-phosphate. 6-Phospho-D-gluconate + NADP+ <=> D-Ribulose 5-phosphate + CO2 + NADPH + H+ (R01528, EC 1.1.1.44). Catalysed by 6-phosphogluconate dehydrogenase: gnd (XCR_3779). Alternatively: 6-Phospho-D-gluconate + NAD+ <=> D-Ribulose 5-phosphate + CO2 + NADH + H+ (R10221, EC 1.1.1.343). Catalysed by 6-phosphogluconate dehydrogenase: gnd.
4. D-Ribulose 5-phosphate <=> D-Xylulose 5-phosphate (R01529, EC 5.1.3.1). Catalysed by ribulose-phosphate 3-epimerase: rpe (XCR_4051).
5. From the product of step 3: D-Ribulose 5-phosphate <=> D-Ribose 5-phosphate. D-Ribose 5-phosphate <=> D-Ribulose 5-phosphate (R01056, EC 5.3.1.6). Catalysed by ribose 5-phosphate isomerase A: rpiA (XCR_3606); ribose 5-phosphate isomerase B: XCR_4386.
6. D-Ribose 5-phosphate + D-Xylulose 5-phosphate <=> Sedoheptulose 7-phosphate + D-Glyceraldehyde 3-phosphate. Sedoheptulose 7-phosphate + D-Glyceraldehyde 3-phosphate <=> D-Ribose 5-phosphate + D-Xylulose 5-phosphate (R01641, EC 2.2.1.1). Catalysed by transketolase: tkt (XCR_3558).
7. Sedoheptulose 7-phosphate + D-Glyceraldehyde 3-phosphate <=> D-Erythrose 4-phosphate + D-Fructose 6-phosphate (R08575, EC 2.2.1.2). Catalysed by transaldolase: XCR_1015.
8. D-Erythrose 4-phosphate + D-Xylulose 5-phosphate <=> D-Fructose 6-phosphate + D-Glyceraldehyde 3-phosphate. D-Fructose 6-phosphate + D-Glyceraldehyde 3-phosphate <=> D-Erythrose 4-phosphate + D-Xylulose 5-phosphate (R01067, EC 2.2.1.1). Catalysed by transketolase: tkt.
9. D-Fructose 6-phosphate <=> alpha-D-Glucose 6-phosphate. alpha-D-Glucose 6-phosphate <=> D-Fructose 6-phosphate (R13199, EC 5.3.1.9). Catalysed by glucose-6-phosphate isomerase: pgi (XCR_2013).
10. alpha-D-Glucose 6-phosphate <=> beta-D-Glucose 6-phosphate (R02739, EC 5.3.1.9). Catalysed by glucose-6-phosphate isomerase: pgi.

## Reaction sequence 2
1. alpha-D-Glucose => alpha-D-Glucose 6-phosphate. ATP + alpha-D-Glucose <=> ADP + alpha-D-Glucose 6-phosphate (R01786, EC 2.7.1.2). Catalysed by glucokinase: glk (XCR_2404), glk (XCR_3266), glk (XCR_3314).
2. alpha-D-Glucose 6-phosphate <=> D-Fructose 6-phosphate. Reaction R13199 (pgi), as in step 9 of reaction sequence 1.
3. D-Fructose 6-phosphate => D-Fructose 1,6-bisphosphate. ATP + D-Fructose 6-phosphate <=> ADP + D-Fructose 1,6-bisphosphate (R00756, EC 2.7.1.11). Catalysed by ATP-dependent phosphofructokinase / diphosphate-dependent phosphofructokinase: XCR_3636.
4. D-Fructose 1,6-bisphosphate <=> Glycerone phosphate + D-Glyceraldehyde 3-phosphate (R01068, EC 4.1.2.13). Catalysed by fructose-bisphosphate aldolase, class I: XCR_3526.
5. Glycerone phosphate <=> D-Glyceraldehyde 3-phosphate. D-Glyceraldehyde 3-phosphate <=> Glycerone phosphate (R01015, EC 5.3.1.1). Catalysed by triosephosphate isomerase (TIM): tpiA (XCR_2860).
6. D-Glyceraldehyde 3-phosphate <=> 3-Phospho-D-glyceroyl phosphate. D-Glyceraldehyde 3-phosphate + Orthophosphate + NAD+ <=> 3-Phospho-D-glyceroyl phosphate + NADH + H+ (R01061, EC 1.2.1.12). Catalysed by glyceraldehyde 3-phosphate dehydrogenase (phosphorylating): gap (XCR_3534).
7. 3-Phospho-D-glyceroyl phosphate <=> 3-Phospho-D-glycerate. ATP + 3-Phospho-D-glycerate <=> ADP + 3-Phospho-D-glyceroyl phosphate (R01512, EC 2.7.2.3). Catalysed by phosphoglycerate kinase: pgk (XCR_3530).
8. 3-Phospho-D-glycerate <=> 2-Phospho-D-glycerate. 2-Phospho-D-glycerate <=> 3-Phospho-D-glycerate (R01518, EC 5.4.2.11). Catalysed by 2,3-bisphosphoglycerate-dependent phosphoglycerate mutase: XCR_0918, XCR_3071.
9. 2-Phospho-D-glycerate <=> Phosphoenolpyruvate. 2-Phospho-D-glycerate <=> Phosphoenolpyruvate + H2O (R00658, EC 4.2.1.11). Catalysed by enolase 1/2/3: eno (XCR_1936).
10. Phosphoenolpyruvate => Pyruvate. ATP + Pyruvate <=> ADP + Phosphoenolpyruvate (R00200, EC 2.7.1.40). Catalysed by pyruvate kinase: pyk (XCR_3528).

## Reaction sequence 3
1. Acetyl-CoA + Oxaloacetate <=> Citrate. Citrate + CoA <=> Acetyl-CoA + H2O + Oxaloacetate (R00351, EC 2.3.3.1, 2.3.3.5). Catalysed by citrate synthase: gltA (XCR_3575); 2-methylcitrate synthase: XCR_1231.
2. Citrate => Isocitrate. Citrate <=> cis-Aconitate + H2O (R01325, EC 4.2.1.3). Catalysed by aconitate hydratase: acnA (XCR_2113); aconitate hydratase 2 / 2-methylisocitrate dehydratase: acnB (XCR_2116). Then: Isocitrate <=> cis-Aconitate + H2O (R01900, EC 4.2.1.3). Catalysed by aconitate hydratase: acnA; aconitate hydratase 2 / 2-methylisocitrate dehydratase: acnB. Alternatively: Citrate <=> Isocitrate (R01324, EC 4.2.1.3). Catalysed by aconitate hydratase: acnA; aconitate hydratase 2 / 2-methylisocitrate dehydratase: acnB.
3. Isocitrate => 2-Oxoglutarate. Isocitrate + NADP+ <=> Oxalosuccinate + NADPH + H+ (R01899, EC 1.1.1.42). Catalysed by isocitrate dehydrogenase: XCR_0517. Then: Oxalosuccinate <=> 2-Oxoglutarate + CO2 (R00268, EC 1.1.1.42). Catalysed by isocitrate dehydrogenase: XCR_0517. Alternatively: Isocitrate + NADP+ <=> 2-Oxoglutarate + CO2 + NADPH + H+ (R00267, EC 1.1.1.42). Catalysed by isocitrate dehydrogenase: XCR_0517. Alternatively: Isocitrate + NAD+ <=> 2-Oxoglutarate + CO2 + NADH + H+ (R00709, EC 1.1.1.41). Catalysed by isocitrate dehydrogenase (NAD+): XCR_1165.
4. 2-Oxoglutarate + Enzyme N6-(lipoyl)lysine => [Dihydrolipoyllysine-residue succinyltransferase] S-succinyldihydrolipoyllysine. 2-Oxoglutarate + Thiamin diphosphate <=> 3-Carboxy-1-hydroxypropyl-ThPP + CO2 (R00621, EC 1.2.4.2). Catalysed by 2-oxoglutarate dehydrogenase E1 component: sucA (XCR_1752). Then: 3-Carboxy-1-hydroxypropyl-ThPP + Enzyme N6-(lipoyl)lysine <=> [Dihydrolipoyllysine-residue succinyltransferase] S-succinyldihydrolipoyllysine + Thiamin diphosphate (R03316, EC 1.2.4.2). Catalysed by 2-oxoglutarate dehydrogenase E1 component: sucA. Alternatively: 2-Oxoglutarate + Enzyme N6-(lipoyl)lysine <=> [Dihydrolipoyllysine-residue succinyltransferase] S-succinyldihydrolipoyllysine + CO2 (R01700, EC 1.2.4.2). Catalysed by 2-oxoglutarate dehydrogenase E1 component: sucA.
5. [Dihydrolipoyllysine-residue succinyltransferase] S-succinyldihydrolipoyllysine => Succinyl-CoA + Enzyme N6-(dihydrolipoyl)lysine. Succinyl-CoA + Enzyme N6-(dihydrolipoyl)lysine <=> CoA + [Dihydrolipoyllysine-residue succinyltransferase] S-succinyldihydrolipoyllysine (R02570, EC 2.3.1.61). Catalysed by 2-oxoglutarate dehydrogenase E2 component (dihydrolipoamide succinyltransferase): sucB (XCR_1750).
6. Enzyme N6-(dihydrolipoyl)lysine => Enzyme N6-(lipoyl)lysine. Enzyme N6-(dihydrolipoyl)lysine + NAD+ <=> Enzyme N6-(lipoyl)lysine + NADH + H+ (R07618, EC 1.8.1.4). Catalysed by dihydrolipoyl dehydrogenase: lpdA (XCR_0696), lpdA (XCR_1749).
7. Succinyl-CoA <=> Succinate. ATP + Succinate + CoA <=> ADP + Orthophosphate + Succinyl-CoA (R00405, EC 6.2.1.5). Catalysed by succinyl-CoA synthetase alpha subunit: XCR_3437; succinyl-CoA synthetase beta subunit: XCR_3438. Alternatively: Succinyl-CoA + Acetate <=> Acetyl-CoA + Succinate (R10343, EC 2.8.3.18). Catalysed by succinyl-CoA:acetate CoA-transferase: XCR_3969.
8. Succinate <=> Fumarate. Quinone + Succinate <=> Hydroquinone + Fumarate (R02164, EC 1.3.5.1). Catalysed by succinate dehydrogenase flavoprotein subunit: sdhA (XCR_2397); succinate dehydrogenase iron-sulfur subunit: XCR_2395; succinate dehydrogenase cytochrome b subunit: sdhC (XCR_2399); succinate dehydrogenase membrane anchor subunit: sdhD (XCR_2398).
9. Fumarate <=> (S)-Malate. (S)-Malate <=> Fumarate + H2O (R01082, EC 4.2.1.2). Catalysed by fumarate hydratase, class I: XCR_1688; fumarate hydratase, class II: XCR_1760.
10. (S)-Malate <=> Oxaloacetate. (S)-Malate + NAD+ <=> Oxaloacetate + NADH + H+ (R00342, EC 1.1.1.37). Catalysed by malate dehydrogenase: mdh (XCR_1121).

## Reaction sequence 4
1. Oxaloacetate + Propanoyl-CoA <=> 2-Methylcitrate. 2-Methylcitrate + CoA <=> Propanoyl-CoA + Oxaloacetate + H2O (R00931, EC 2.3.3.5). Catalysed by 2-methylcitrate synthase: XCR_1231.
2. 2-Methylcitrate => 2-Methyl-trans-aconitate. 2-Methylcitrate <=> 2-Methyl-trans-aconitate + H2O (R11263, EC 4.2.1.117). Catalysed by 2-methylcitrate dehydratase (2-methyl-trans-aconitate forming): acnD (XCR_1232).
3. 2-Methyl-trans-aconitate <=> (Z)-But-2-ene-1,2,3-tricarboxylate (R11264, EC 5.3.3.-). Catalysed by 2-methylaconitate isomerase: prpF (XCR_1235).
4. (Z)-But-2-ene-1,2,3-tricarboxylate <=> (2S,3R)-3-Hydroxybutane-1,2,3-tricarboxylate. (2S,3R)-3-Hydroxybutane-1,2,3-tricarboxylate <=> (Z)-But-2-ene-1,2,3-tricarboxylate + H2O (R04425, EC 4.2.1.99). Catalysed by aconitate hydratase 2 / 2-methylisocitrate dehydratase: acnB; aconitate hydratase A / 2-methylisocitrate dehydratase: acnA.
5. (2S,3R)-3-Hydroxybutane-1,2,3-tricarboxylate <=> Succinate. (2S,3R)-3-Hydroxybutane-1,2,3-tricarboxylate <=> Pyruvate + Succinate (R00409, EC 4.1.3.30). Catalysed by isocitrate/methylisocitrate lyase: aceA (XCR_4275); methylisocitrate lyase: prpB (XCR_1230).
6. Succinate <=> Fumarate. Reaction R02164 (sdhA, XCR_2395, sdhC, sdhD), as in step 8 of reaction sequence 3.
7. Fumarate <=> (S)-Malate. Reaction R01082 (XCR_1688, XCR_1760), as in step 9 of reaction sequence 3.
8. (S)-Malate <=> Oxaloacetate. Reaction R00342 (mdh), as in step 10 of reaction sequence 3.

## Reaction sequence 5
1. Acetyl-CoA + Oxaloacetate <=> Citrate. Reaction R00351 (gltA, XCR_1231), as in step 1 of reaction sequence 3.
2. Citrate => cis-Aconitate. Reaction R01325 (acnA, acnB), as in step 2 of reaction sequence 3.
3. cis-Aconitate => Isocitrate. Reaction R01900 (acnA, acnB), as in step 2 of reaction sequence 3.
4. Isocitrate => Glyoxylate. Isocitrate <=> Succinate + Glyoxylate (R00479, EC 4.1.3.1). Catalysed by isocitrate/methylisocitrate lyase: aceA.
5. Acetyl-CoA + Glyoxylate <=> (S)-Malate. (S)-Malate + CoA <=> Acetyl-CoA + H2O + Glyoxylate (R00472, EC 2.3.3.9). Catalysed by malate synthase: aceB (XCR_4276).
6. (S)-Malate <=> Oxaloacetate. Reaction R00342 (mdh), as in step 10 of reaction sequence 3.

## Reaction sequence 6
1. beta-D-Glucose 6-phosphate => D-Glucono-1,5-lactone 6-phosphate. Reaction R02736 (zwf), as in step 1 of reaction sequence 1.
2. D-Glucono-1,5-lactone 6-phosphate => 6-Phospho-D-gluconate. Reaction R02035 (pgl), as in step 2 of reaction sequence 1.
3. 6-Phospho-D-gluconate => 2-Dehydro-3-deoxy-6-phospho-D-gluconate. 6-Phospho-D-gluconate <=> 2-Dehydro-3-deoxy-6-phospho-D-gluconate + H2O (R02036, EC 4.2.1.12). Catalysed by phosphogluconate dehydratase: edd (XCR_2407).
4. 2-Dehydro-3-deoxy-6-phospho-D-gluconate <=> D-Glyceraldehyde 3-phosphate + Pyruvate (R05605, EC 4.1.2.14). Catalysed by 2-dehydro-3-deoxyphosphogluconate aldolase / (4S)-4-hydroxy-2-oxoglutarate aldolase: XCR_2408.

## Reaction sequence 7
1. Glycine + Lipoylprotein <=> [Protein]-S8-aminomethyldihydrolipoyllysine + CO2 (R03425, EC 1.4.4.2). Catalysed by glycine cleavage system P protein (glycine dehydrogenase): gcvP (XCR_1334).
2. [Protein]-S8-aminomethyldihydrolipoyllysine + Tetrahydrofolate <=> Dihydrolipoylprotein + 5,10-Methylenetetrahydrofolate + Ammonia (R04125, EC 2.1.2.10). Catalysed by glycine cleavage system T protein (aminomethyltransferase): gcvT (XCR_3256).
3. Dihydrolipoylprotein => Lipoylprotein. Dihydrolipoylprotein + NAD+ <=> Lipoylprotein + NADH + H+ (R03815, EC 1.8.1.4). Catalysed by dihydrolipoyl dehydrogenase: lpdA.
4. From the substrate of step 2: Glycine + Tetrahydrofolate => Ammonia + 5,10-Methylenetetrahydrofolate. Glycine + Tetrahydrofolate + NAD+ <=> 5,10-Methylenetetrahydrofolate + Ammonia + CO2 + NADH + H+ (R01221, EC 1.4.1.27). Catalysed by glycine cleavage system P protein (glycine dehydrogenase): gcvP; dihydrolipoyl dehydrogenase: lpdA; glycine cleavage system T protein (aminomethyltransferase): gcvT; glycine cleavage system H protein: gcvH (XCR_3255).

## Reaction sequence 8 (genes listed for only part of it)
1. CO2 + D-Ribulose 1,5-bisphosphate => 3-Phospho-D-glycerate. Reaction R00024. No gene is listed for this step.
2. 3-Phospho-D-glycerate <=> 3-Phospho-D-glyceroyl phosphate. Reaction R01512 (pgk), as in step 7 of reaction sequence 2.
3. 3-Phospho-D-glyceroyl phosphate <=> D-Glyceraldehyde 3-phosphate. Reaction R01061 (gap), as in step 6 of reaction sequence 2.
4. D-Glyceraldehyde 3-phosphate <=> Glycerone phosphate. Reaction R01015 (tpiA), as in step 5 of reaction sequence 2.
5. D-Glyceraldehyde 3-phosphate + Glycerone phosphate <=> D-Fructose 1,6-bisphosphate. Reaction R01068 (XCR_3526), as in step 4 of reaction sequence 2.
6. D-Fructose 1,6-bisphosphate => D-Fructose 6-phosphate. D-Fructose 1,6-bisphosphate + H2O <=> D-Fructose 6-phosphate + Orthophosphate (R00762, EC 3.1.3.11). Catalysed by fructose-1,6-bisphosphatase I: fbp (XCR_0110).
7. D-Fructose 6-phosphate + D-Glyceraldehyde 3-phosphate <=> D-Erythrose 4-phosphate + D-Xylulose 5-phosphate. Reaction R01067 (tkt), as in step 8 of reaction sequence 1.
8. D-Erythrose 4-phosphate + Glycerone phosphate => Sedoheptulose 1,7-bisphosphate. Sedoheptulose 1,7-bisphosphate <=> Glycerone phosphate + D-Erythrose 4-phosphate (R01829, EC 4.1.2.13). Catalysed by fructose-bisphosphate aldolase, class I: XCR_3526.
9. From the product of step 7: D-Erythrose 4-phosphate + D-Fructose 6-phosphate <=> Sedoheptulose 7-phosphate + D-Glyceraldehyde 3-phosphate. Reaction R08575 (XCR_1015), as in step 7 of reaction sequence 1.
10. From the product of step 8: Sedoheptulose 1,7-bisphosphate => Sedoheptulose 7-phosphate. Reaction R01845. No gene is listed for this step.
11. Sedoheptulose 7-phosphate + D-Glyceraldehyde 3-phosphate <=> D-Ribose 5-phosphate + D-Xylulose 5-phosphate. Reaction R01641 (tkt), as in step 6 of reaction sequence 1.
12. D-Ribose 5-phosphate <=> D-Ribulose 5-phosphate. Reaction R01056 (rpiA, XCR_4386), as in step 5 of reaction sequence 1.
13. From the product of step 11: D-Xylulose 5-phosphate <=> D-Ribulose 5-phosphate. Reaction R01529 (rpe), as in step 4 of reaction sequence 1.
14. D-Ribulose 5-phosphate => D-Ribulose 1,5-bisphosphate. Reaction R01523. No gene is listed for this step.

## Reaction sequence 9 (genes listed for only part of it)
1. 3-Phospho-D-glycerate => 3-Phosphonooxypyruvate. 3-Phospho-D-glycerate + NAD+ <=> 3-Phosphonooxypyruvate + NADH + H+ (R01513, EC 1.1.1.95). Catalysed by D-3-phosphoglycerate dehydrogenase / 2-oxoglutarate reductase: XCR_0024, XCR_2077.
2. 3-Phosphonooxypyruvate => O-Phospho-L-serine. O-Phospho-L-serine + 2-Oxoglutarate <=> 3-Phosphonooxypyruvate + L-Glutamate (R04173, EC 2.6.1.52). Catalysed by phosphoserine aminotransferase: serC (XCR_1868).
3. O-Phospho-L-serine => L-Serine. Reaction R00582. No gene is listed for this step.

## Reaction sequence 10 (genes listed for only part of it)
1. Phosphoenolpyruvate => Oxaloacetate. Orthophosphate + Oxaloacetate <=> H2O + Phosphoenolpyruvate + CO2 (R00345, EC 4.1.1.31). Catalysed by phosphoenolpyruvate carboxylase: ppc (XCR_0930).
2. Oxaloacetate <=> (S)-Malate. Reaction R00343. No gene is listed for this step.
3. (S)-Malate <=> Pyruvate + CO2. (S)-Malate + NADP+ <=> Pyruvate + CO2 + NADPH + H+ (R00216, EC 1.1.1.40). Catalysed by malate dehydrogenase (oxaloacetate-decarboxylating)(NADP+): maeB (XCR_3678).
4. Pyruvate => Phosphoenolpyruvate. Reaction R00206. No gene is listed for this step.

## Further reactions
* Acetyl-CoA => Malonyl-CoA. ATP + Acetyl-CoA + HCO3- <=> ADP + Orthophosphate + Malonyl-CoA (R00742, EC 6.4.1.2). Catalysed by acetyl-CoA carboxylase, biotin carboxylase subunit: accC (XCR_3988); acetyl-CoA carboxylase carboxyl transferase subunit alpha: accA (XCR_1624); acetyl-CoA carboxylase carboxyl transferase subunit beta: accD (XCR_2871); acetyl-CoA carboxylase biotin carboxyl carrier protein: accB (XCR_3986).
* 3-Hydroxypropionyl-CoA => Propenoyl-CoA. 3-Hydroxypropionyl-CoA <=> Propenoyl-CoA + H2O (R03045, EC 4.2.1.17). Catalysed by 3-hydroxyacyl-CoA dehydrogenase / enoyl-CoA hydratase / 3-hydroxybutyryl-CoA epimerase: XCR_1520.
* Crotonoyl-CoA <=> (S)-3-Hydroxybutanoyl-CoA. (S)-3-Hydroxybutanoyl-CoA <=> Crotonoyl-CoA + H2O (R03026, EC 4.2.1.150, 4.2.1.17). Catalysed by short-chain-enoyl-CoA hydratase: XCR_1808; 3-hydroxyacyl-CoA dehydrogenase / enoyl-CoA hydratase / 3-hydroxybutyryl-CoA epimerase: XCR_1520.
* (S)-3-Hydroxybutanoyl-CoA <=> Acetoacetyl-CoA. (S)-3-Hydroxybutanoyl-CoA + NAD+ <=> Acetoacetyl-CoA + NADH + H+ (R01975, EC 1.1.1.35). Catalysed by 3-hydroxyacyl-CoA dehydrogenase / enoyl-CoA hydratase / 3-hydroxybutyryl-CoA epimerase: XCR_1520; 3-hydroxyacyl-CoA dehydrogenase: XCR_2258.
* Acetoacetyl-CoA <=> Acetyl-CoA. 2 Acetyl-CoA <=> CoA + Acetoacetyl-CoA (R00238, EC 2.3.1.9). Catalysed by acetyl-CoA C-acetyltransferase: XCR_1555, XCR_4333.
* Pyruvate => Phosphoenolpyruvate. ATP + Pyruvate + H2O <=> AMP + Phosphoenolpyruvate + Orthophosphate (R00199, EC 2.7.9.2). Catalysed by pyruvate, water dikinase: ppsA (XCR_2435).
* Acetoacetyl-CoA <=> (R)-3-Hydroxybutanoyl-CoA. (R)-3-Hydroxybutanoyl-CoA + NADP+ <=> Acetoacetyl-CoA + NADPH + H+ (R01977, EC 1.1.1.36). Catalysed by acetoacetyl-CoA reductase: XCR_2566, XCR_3692.
* Hydrogen peroxide => Oxygen. 2 Hydrogen peroxide <=> Oxygen + 2 H2O (R00009, EC 1.11.1.6). Catalysed by catalase: XCR_0324, XCR_0371, XCR_1329.
* Glycine => L-Serine. 5,10-Methylenetetrahydrofolate + Glycine + H2O <=> Tetrahydrofolate + L-Serine (R00945, EC 2.1.2.1). Catalysed by glycine hydroxymethyltransferase: glyA (XCR_0854).
* Acetate => Acetyl-CoA. ATP + Acetate + CoA <=> AMP + Diphosphate + Acetyl-CoA (R00235, EC 6.2.1.1). Catalysed by acetyl-CoA synthetase: acsA (XCR_0194).
* 10-Formyltetrahydrofolate => 5,10-Methenyltetrahydrofolate. 5,10-Methenyltetrahydrofolate + H2O <=> 10-Formyltetrahydrofolate + H+ (R01655, EC 3.5.4.9). Catalysed by methylenetetrahydrofolate dehydrogenase (NADP+) / methenyltetrahydrofolate cyclohydrolase: XCR_2453.
* 5,10-Methenyltetrahydrofolate => 5,10-Methylenetetrahydrofolate. 5,10-Methylenetetrahydrofolate + NADP+ <=> 5,10-Methenyltetrahydrofolate + NADPH (R01220, EC 1.5.1.5). Catalysed by methylenetetrahydrofolate dehydrogenase (NADP+) / methenyltetrahydrofolate cyclohydrolase: XCR_2453.
* 5,10-Methylenetetrahydrofolate => 5-Methyltetrahydrofolate. 5-Methyltetrahydrofolate + NAD+ <=> 5,10-Methylenetetrahydrofolate + NADH + H+ (R07168, EC 1.5.1.54). Catalysed by methylenetetrahydrofolate reductase (NADH): metF (XCR_0909), XCR_4194.
* 3-Oxopropanoate => Acetyl-CoA. 3-Oxopropanoate + CoA + NAD+ <=> Acetyl-CoA + CO2 + NADH + H+ (R00705, EC 1.2.1.18, 1.2.1.27). Catalysed by malonate-semialdehyde dehydrogenase (acetylating) / methylmalonate-semialdehyde dehydrogenase: mmsA (XCR_1513).
* 3-Oxopropanoate => Acetyl-CoA. 3-Oxopropanoate + CoA + NADP+ <=> Acetyl-CoA + CO2 + NADPH + H+ (R00706, EC 1.2.1.18). Catalysed by malonate-semialdehyde dehydrogenase (acetylating) / methylmalonate-semialdehyde dehydrogenase: mmsA.
* 2-Dehydro-3-deoxy-D-gluconate => 2-Dehydro-3-deoxy-6-phospho-D-gluconate. ATP + 2-Dehydro-3-deoxy-D-gluconate <=> ADP + 2-Dehydro-3-deoxy-6-phospho-D-gluconate (R01541, EC 2.7.1.45). Catalysed by 2-dehydro-3-deoxygluconokinase: XCR_0138.
* O-Acetyl-L-serine + Hydrogen sulfide => L-Cysteine. O-Acetyl-L-serine + Hydrogen sulfide <=> L-Cysteine + Acetate (R00897, EC 2.5.1.47). Catalysed by cysteine synthase: XCR_0729, cysK (XCR_3523).
* D-Ribose 5-phosphate <=> 5-Phospho-alpha-D-ribose 1-diphosphate. ATP + D-Ribose 5-phosphate <=> AMP + 5-Phospho-alpha-D-ribose 1-diphosphate (R01049, EC 2.7.6.1). Catalysed by ribose-phosphate pyrophosphokinase: prsA (XCR_1064).
* Pyruvate => Acetyl-CoA. Pyruvate + CoA + NAD+ <=> Acetyl-CoA + CO2 + NADH + H+ (R00209, EC 1.2.1.104). Catalysed by pyruvate dehydrogenase E1 component: XCR_3927; dihydrolipoyl dehydrogenase: lpdA; pyruvate dehydrogenase E2 component (dihydrolipoyllysine-residue acetyltransferase): aceF (XCR_0694).
* Crotonoyl-CoA => Butanoyl-CoA. Butanoyl-CoA + NAD+ <=> Crotonoyl-CoA + NADH + H+ (R01171, EC 1.3.1.44). Catalysed by enoyl-[acyl-carrier protein] reductase / trans-2-enoyl-CoA reductase (NAD+): XCR_0135.
* 2-Oxoglutarate => Succinyl-CoA. 2-Oxoglutarate + CoA + NAD+ <=> Succinyl-CoA + CO2 + NADH + H+ (R08549, EC 1.2.1.105). Catalysed by 2-oxoglutarate dehydrogenase E1 component: sucA; dihydrolipoyl dehydrogenase: lpdA; 2-oxoglutarate dehydrogenase E2 component (dihydrolipoamide succinyltransferase): sucB.
* alpha-D-Glucose 6-phosphate <=> beta-D-Fructose 6-phosphate (R02740, EC 5.3.1.9). Catalysed by glucose-6-phosphate isomerase: pgi.
* L-Serine => Ammonia + Pyruvate. L-Serine <=> Pyruvate + Ammonia (R00220, EC 4.3.1.17, 4.3.1.19). Catalysed by L-serine dehydratase: sdaA (XCR_3230); threonine dehydratase: XCR_3658, XCR_4135.
* Formate => CO2. Formate + NAD+ <=> H+ + CO2 + NADH (R00519, EC 1.17.1.9). Catalysed by formate dehydrogenase major subunit: XCR_3019.
* D-Gluconic acid => 6-Phospho-D-gluconate. ATP + D-Gluconic acid <=> ADP + 6-Phospho-D-gluconate (R01737, EC 2.7.1.12). Catalysed by gluconokinase: aroK (XCR_0169).
* Formaldehyde => Formate. S-Formylglutathione + H2O <=> Formate + Glutathione (R00527, EC 3.1.2.12). Catalysed by S-formylglutathione hydrolase: fghA (XCR_3723).
* Formaldehyde => Formate. Glutathione + Formaldehyde <=> S-(Hydroxymethyl)glutathione (R06982, EC 4.4.1.22). Catalysed by S-(hydroxymethyl)glutathione synthase: gfa (XCR_3724).
* Formaldehyde => Formate. S-(Hydroxymethyl)glutathione + NAD+ <=> S-Formylglutathione + NADH + H+ (R06983, EC 1.1.1.284). Catalysed by S-(hydroxymethyl)glutathione dehydrogenase / alcohol dehydrogenase: XCR_3725, XCR_3811.
* D-Glucono-1,5-lactone => D-Gluconic acid. D-Glucono-1,5-lactone + H2O <=> D-Gluconic acid (R01519, EC 3.1.1.17). Catalysed by gluconolactonase: XCR_0994, XCR_3966, XCR_4434.

Name of this pathway: Carbon metabolism - Xanthomonas campestris pv. raphani
KEGG pathway xcp01200
Class: Pathway map

## Modules complete in this genome
* Citrate cycle, first carbon oxidation, oxaloacetate => 2-oxoglutarate (M00010)
* Citrate cycle, second carbon oxidation, 2-oxoglutarate => oxaloacetate (M00011)
* Glyoxylate cycle (M00012)
* Glycolysis, core module involving three-carbon compounds (M00002)
* Pentose phosphate pathway (Pentose phosphate cycle) (M00004)
* PRPP biosynthesis, ribose-5P => PRPP (M00005)
* Pentose phosphate pathway, oxidative phase, glucose-6P => ribulose-5P (M00006)
* Glycolysis (Embden-Meyerhof pathway), glucose => pyruvate (M00001)
* Pentose phosphate pathway, non-oxidative phase, fructose-6P => ribose-5P (M00007)
* Entner-Doudoroff pathway, glucose-6P => glyceraldehyde-3P + pyruvate (M00008)
* Citrate cycle (TCA cycle, Krebs cycle) (M00009)
* Glycine cleavage system (M00621)
* CAM (Crassulacean acid metabolism), dark (M00168)
* Pyruvate oxidation, pyruvate => acetyl-CoA (M00307)
* Methylcitrate cycle (M00982)
